One subsystem of 128944.3 (emmamglass/ProbioticsAndWomensHealth), a genome-scale metabolic model of Aerococcus urinaehominis: 3 reactions and 3 genes.
The model file names no subsystems; reactions are grouped by the subsystem or pathway that their identifiers have in BiGG, VMH, KEGG or MetaCyc, so a group may be only a fragment of its pathway.
Identifiers like lyj:FKV23_08795 are KEGG genes, often of other species, which seem to stand in for this genome's matching genes.

1. CTP:3-deoxy-D-manno-octulosonate cytidylyltransferase, EC 2.7.7.38
   CTP + KDO => CMP-KDO + PPi + H+  (cytosol)
   Genes: lyj:FKV23_08795

2. Udp-2,3-Bis(3-Hydroxytetradecanoyl)Glucosamine:2,3-Bis-(3-Hydroxytetradecanoyl)-Alpha-D-Glucosaminyl-1-Phosphate 2,3-Bis(3-Hydroxytetradecanoyl)-Glucosaminyltransferase, EC 2.4.1.182
   UDP-2,3-bis(3-hydroxytetradecanoyl)glucosamine + Lipid X <=> Lipid A disaccharide + UDP  (cytosol)
   Genes: bacc:BRDCF_p905

3. LpxC deacetylase, EC 3.5.1.108
   UDP-3-O-(beta-hydroxymyristoyl)-N-acetylglucosamine + H2O <=> UDP-3-O-(beta-hydroxymyristoyl)-D-glucosamine + Acetate  (cytosol)
   Genes: ote:Oter_4016

Genes: lyj:FKV23_08795, bacc:BRDCF_p905, ote:Oter_4016

Subsystem: Lipopolysaccharide biosynthesis